Pathway: C5-Branched dibasic acid metabolism - Virgibacillus sp. SK37
KEGG pathway vir00660
Organism: Virgibacillus sp. SK37 (Prokaryotes > Bacteria > Bacilli > Virgibacillus)
Genes are placed on KEGG's reference pathway by orthology. The organism may not use every step.
Class: Metabolism > Carbohydrate metabolism

Reactions
(R)-2-Methylmalate <=> 2-Methylmaleate. (R)-2-Methylmalate <=> 2-Methylmaleate + H2O (R03896, EC 4.2.1.35). Catalysed by 3-isopropylmalate/(R)-2-methylmalate dehydratase large subunit: X953_14690.
2-Methylmaleate <=> D-erythro-3-Methylmalate. 2-Methylmaleate + H2O <=> D-erythro-3-Methylmalate (R03898, EC 4.2.1.35). Catalysed by 3-isopropylmalate/(R)-2-methylmalate dehydratase large subunit: X953_14690.
D-erythro-3-Methylmalate <=> 2-Oxobutanoate. 2-Oxobutanoate + CO2 + NADH + H+ <=> D-erythro-3-Methylmalate + NAD+ (R00994, EC 1.1.1.85). Catalysed by 3-isopropylmalate dehydrogenase: X953_14695.
Pyruvate => (S)-2-Acetolactate. (S)-2-Acetolactate + CO2 <=> 2 Pyruvate (R00226, EC 2.2.1.6). Catalysed by acetolactate synthase I/II/III large subunit: X953_14715, X953_03815; acetolactate synthase I/III small subunit: X953_14710.
Itaconate <=> Itaconyl-CoA. ATP + Itaconate + CoA <=> ADP + Orthophosphate + Itaconyl-CoA (R02404, EC 6.2.1.5). Catalysed by succinyl-CoA synthetase alpha subunit: X953_12010; succinyl-CoA synthetase beta subunit: sucC (X953_12015).
